One subsystem of Mada85 (Talon-Jost/SynCom), a genome-scale metabolic model of an organism or community that the file does not name: 79 reactions and 19 genes.

1. 2,5-dioxopentanoate:NADP+ 5-oxidoreductase, EC 1.2.1.26
   H2O + NADP + 2,5-Dioxopentanoate ⇌ 2 H+ + 2-Oxoglutarate + NADPH  (cytosol)
   Genes: gnl_DSMZ_unitig_0_quiver_consensus_1029169_1030584 or gnl_DSMZ_unitig_0_quiver_consensus_1041506_1042924 or gnl_DSMZ_unitig_0_quiver_consensus_1611197_1609722 or gnl_DSMZ_unitig_0_quiver_consensus_2522823_2521333 or gnl_DSMZ_unitig_0_quiver_consensus_2972428_2973930 or gnl_DSMZ_unitig_0_quiver_consensus_3159363_3157924 or gnl_DSMZ_unitig_0_quiver_consensus_3275098_3273671

2. Ethanol:NAD+ oxidoreductase, EC 1.1.1.1
   NAD + Ethanol ⇌ H+ + NADH + Acetaldehyde  (cytosol)
   Genes: gnl_DSMZ_unitig_0_quiver_consensus_2972140_2971001

3. Acetaldehyde:NAD+ oxidoreductase, EC 1.2.1.5
   H2O + NAD + Acetaldehyde → 2 H+ + NADH + Acetate  (cytosol)
   Genes: gnl_DSMZ_unitig_0_quiver_consensus_1029169_1030602 or gnl_DSMZ_unitig_0_quiver_consensus_1041506_1042924 or gnl_DSMZ_unitig_0_quiver_consensus_1611197_1609722 or gnl_DSMZ_unitig_0_quiver_consensus_2522847_2521372 or gnl_DSMZ_unitig_0_quiver_consensus_2972428_2973930 or gnl_DSMZ_unitig_0_quiver_consensus_3159363_3157924

4. 3-aminopropanal:NAD+ oxidoreductase, EC 1.2.1.19, 1.5.1.35
   2 H+ + NADH + beta-Alanine ⇌ H2O + NAD + 3-Aminopropanal  (cytosol)
   Genes: gnl_DSMZ_unitig_0_quiver_consensus_1029175_1030575 or gnl_DSMZ_unitig_0_quiver_consensus_1041506_1042924 or gnl_DSMZ_unitig_0_quiver_consensus_1611197_1609722 or gnl_DSMZ_unitig_0_quiver_consensus_2522847_2521372 or gnl_DSMZ_unitig_0_quiver_consensus_2972428_2973930 or gnl_DSMZ_unitig_0_quiver_consensus_3159363_3157924

5. Glycerol:NAD+ oxidoreductase, EC 1.1.1.21, 1.1.1.139
   NAD + Glycerol ⇌ H+ + NADH + D-Glyceraldehyde  (cytosol)
   Genes: gnl_DSMZ_unitig_0_quiver_consensus_2972140_2971001 or gnl_DSMZ_unitig_0_quiver_consensus_3103275_3102448 or gnl_DSMZ_unitig_0_quiver_consensus_3231170_3232030

6. D-Glyceraldehyde:NAD+ oxidoreductase, EC 1.2.1.3, 1.1.1.70
   H2O + NAD + D-Glyceraldehyde → 2 H+ + NADH + Glycerate  (cytosol)
   Genes: gnl_DSMZ_unitig_0_quiver_consensus_1029169_1030584 or gnl_DSMZ_unitig_0_quiver_consensus_1041506_1042924 or gnl_DSMZ_unitig_0_quiver_consensus_1611197_1609722 or gnl_DSMZ_unitig_0_quiver_consensus_2972428_2973930 or gnl_DSMZ_unitig_0_quiver_consensus_3159363_3157924

7. 4-Aminobutyraldehyde:NAD+ oxidoreductase, EC 1.2.1.3, 1.1.1.70
   H2O + NADP + 4-Aminobutanal → 2 H+ + NADPH + GABA  (cytosol)
   Genes: gnl_DSMZ_unitig_0_quiver_consensus_1029169_1030584 or gnl_DSMZ_unitig_0_quiver_consensus_1041506_1042924 or gnl_DSMZ_unitig_0_quiver_consensus_1611197_1609722 or gnl_DSMZ_unitig_0_quiver_consensus_2972428_2973930 or gnl_DSMZ_unitig_0_quiver_consensus_3159363_3157924

8. Retinol:NAD+ oxidoreductase, EC 1.1.1.1
   NAD + Retinol ⇌ H+ + NADH + Retinal  (cytosol)
   Genes: gnl_DSMZ_unitig_0_quiver_consensus_2972140_2971001

9. Tryptamine:oxygen oxidoreductase(deaminating)(flavin-containing), EC 1.4.3.4, 1.4.3.9
   H2O + O2 + Tryptamine → H2O2 + NH3 + Indoleacetaldehyde  (cytosol)
   Genes: gnl_DSMZ_unitig_0_quiver_consensus_1237589_1238872

10. Indole-3-acetaldehyde:NAD+ oxidoreductase, EC 1.2.1.3, 1.1.1.70
   H2O + NAD + Indoleacetaldehyde ⇌ 2 H+ + NADH + Indoleacetate  (cytosol)
   Genes: gnl_DSMZ_unitig_0_quiver_consensus_1029169_1030584 or gnl_DSMZ_unitig_0_quiver_consensus_1041506_1042924 or gnl_DSMZ_unitig_0_quiver_consensus_1611197_1609722 or gnl_DSMZ_unitig_0_quiver_consensus_2972428_2973930 or gnl_DSMZ_unitig_0_quiver_consensus_3159363_3157924

11. UDPglucuronate beta-D-glucuronosyltransferase(acceptor-unspecific), EC 2.4.1.17
   UDPglucuronate + Estrone ⇌ UDP + Estrone glucuronide  (cytosol)
   Genes: gnl_DSMZ_unitig_0_quiver_consensus_2198747_2199814

12. Propane-1,3-diol:NAD+ 1-oxidoreductase, EC 1.1.1.202
   H+ + NADH + Propanal ⇌ NAD + Optal  (cytosol)
   Genes: gnl_DSMZ_unitig_0_quiver_consensus_2963913_2965154 or gnl_DSMZ_unitig_0_quiver_consensus_2972140_2971001

13. Tyramine:oxygen oxidoreductase(deaminating)(flavin-containing), EC 1.4.3.4, 1.4.3.9
   H2O + O2 + Tyramine → H2O2 + NH3 + 4-Hydroxyphenylacetaldehyde  (cytosol)
   Genes: gnl_DSMZ_unitig_0_quiver_consensus_1237589_1238872

14. 4-Hydroxyphenylethanol:NAD+ oxidoreductase, EC 1.1.1.1
   NAD + Tyrosol ⇌ H+ + NADH + 4-Hydroxyphenylacetaldehyde  (cytosol)
   Genes: gnl_DSMZ_unitig_0_quiver_consensus_2972140_2971001

15. UDPglucuronate beta-D-glucuronosyltransferase(acceptor-unspecific), EC 2.4.1.17
   2 H+ + 2 UDPglucuronate + Bilirubin → 2 UDP + Bilirubin-bisglucuronoside  (cytosol)
   Genes: gnl_DSMZ_unitig_0_quiver_consensus_2198747_2199814

16. UDPglucuronate beta-D-glucuronosyltransferase(acceptor-unspecific), EC 2.4.1.17
   UDPglucuronate + Androsterone ⇌ UDP + Androsterone glucuronide  (cytosol)
   Genes: gnl_DSMZ_unitig_0_quiver_consensus_2198747_2199814

17. 17beta-hydroxysteroid UDP-glucuronosyltransferase, EC 2.4.1.17
   UDPglucuronate + Testosterone ⇌ UDP + Testosterone glucuronide  (cytosol)
   Genes: gnl_DSMZ_unitig_0_quiver_consensus_2198747_2199814

18. Aminoacetone:oxygen oxidoreductase(deaminating)(flavin-containing), EC 1.4.3.4, 1.4.3.9
   H2O + O2 + Aminoacetone → H2O2 + NH3 + 2-Oxopropanal  (cytosol)
   Genes: gnl_DSMZ_unitig_0_quiver_consensus_1237589_1238872

19. 4-[(1R)-2-Amino-1-hydroxyethyl]-1,2-benzenediol:oxygen oxidoreductase(deaminating)(flavin-containing), EC 1.4.3.4, 1.4.3.9
   H2O + O2 + Arterenol → H2O2 + NH3 + 3,4-Dihydroxymandelaldehyde  (cytosol)
   Genes: gnl_DSMZ_unitig_0_quiver_consensus_1237589_1238872

20. 3,4-Dihydroxyphenylethyleneglycol:NAD+ oxidoreductase, EC 1.1.1.1
   NAD + 3,4-Dihydroxyphenylethyleneglycol ⇌ H+ + NADH + 3,4-Dihydroxymandelaldehyde  (cytosol)
   Genes: gnl_DSMZ_unitig_0_quiver_consensus_2972140_2971001

21. 3,4-Dihydroxymandelaldehyde:NAD+ oxidoreductase, EC 1.2.1.5
   H2O + NAD + 3,4-Dihydroxymandelaldehyde ⇌ 2 H+ + NADH + Dihydroxymandelic acid  (cytosol)
   Genes: gnl_DSMZ_unitig_0_quiver_consensus_1029169_1030602 or gnl_DSMZ_unitig_0_quiver_consensus_1041506_1042924 or gnl_DSMZ_unitig_0_quiver_consensus_1611197_1609722 or gnl_DSMZ_unitig_0_quiver_consensus_2522847_2521372 or gnl_DSMZ_unitig_0_quiver_consensus_2972428_2973930 or gnl_DSMZ_unitig_0_quiver_consensus_3159363_3157924

22. 4-aminobutanal:NAD+ 1-oxidoreductase, EC 1.2.1.19, 1.5.1.35
   H2O + NAD + 4-Aminobutanal → 2 H+ + NADH + GABA  (cytosol)
   Genes: gnl_DSMZ_unitig_0_quiver_consensus_1029175_1030575 or gnl_DSMZ_unitig_0_quiver_consensus_1041506_1042924 or gnl_DSMZ_unitig_0_quiver_consensus_1611197_1609722 or gnl_DSMZ_unitig_0_quiver_consensus_2972428_2973930 or gnl_DSMZ_unitig_0_quiver_consensus_3159363_3157924

23. Phenylethylalcohol:NAD+ oxidoreductase, EC 1.1.1.1
   NAD + 2-phenylethanol ⇌ H+ + NADH + alpha-Tolualdehyde  (cytosol)
   Genes: gnl_DSMZ_unitig_0_quiver_consensus_2972140_2971001

24. Phenethylamine:oxygen oxidoreductase (deaminating), EC 1.4.3.4, 1.4.3.9
   H2O + O2 + Phenethylamine → H2O2 + NH3 + alpha-Tolualdehyde  (cytosol)
   Genes: gnl_DSMZ_unitig_0_quiver_consensus_1237589_1238872

25. rxn02078, EC 2.4.1.17
   H+ + UDPglucuronate + Tretin M → UDP + Retinoyl glucuronide  (cytosol)
   Genes: gnl_DSMZ_unitig_0_quiver_consensus_2198747_2199814

26. 5-Hydroxytryptamine:oxygen oxidoreductase(deaminating)(flavin-containing), EC 1.4.3.4, 1.4.3.9
   H2O + O2 + Serotonin → H2O2 + NH3 + 5-Hydroxyindoleacetaldehyde  (cytosol)
   Genes: gnl_DSMZ_unitig_0_quiver_consensus_1237589_1238872

27. 5-Hydroxyindoleacetaldehyde:NAD+ oxidoreductase, EC 1.2.1.3, 1.1.1.70
   H2O + NAD + 5-Hydroxyindoleacetaldehyde ⇌ 2 H+ + NADH + 5-Hydroxyindoleacetate  (cytosol)
   Genes: gnl_DSMZ_unitig_0_quiver_consensus_1029169_1030584 or gnl_DSMZ_unitig_0_quiver_consensus_1041506_1042924 or gnl_DSMZ_unitig_0_quiver_consensus_1611197_1609722 or gnl_DSMZ_unitig_0_quiver_consensus_2972428_2973930 or gnl_DSMZ_unitig_0_quiver_consensus_3159363_3157924

28. 4-[(1R)-1-Hydroxy-2-(methylamino)ethyl]-1,2-benzenediol:oxygen oxidoreductase(deaminating)(flavin-containing), EC 1.4.3.4, 1.4.3.9
   H2O + O2 + L-Adrenaline → H2O2 + Methanamine + 3,4-Dihydroxymandelaldehyde  (cytosol)
   Genes: gnl_DSMZ_unitig_0_quiver_consensus_1237589_1238872

29. 2-Propyn-1-al:NAD+ oxidoreductase, EC 1.2.1.3, 1.1.1.70
   H2O + NAD + 2-Propyn-1-al ⇌ 2 H+ + NADH + Propynoate  (cytosol)
   Genes: gnl_DSMZ_unitig_0_quiver_consensus_1029169_1030584 or gnl_DSMZ_unitig_0_quiver_consensus_1041506_1042924 or gnl_DSMZ_unitig_0_quiver_consensus_1611197_1609722 or gnl_DSMZ_unitig_0_quiver_consensus_2972428_2973930 or gnl_DSMZ_unitig_0_quiver_consensus_3159363_3157924

30. D-Glucuronolactone:NAD+ oxidoreductase, EC 1.2.1.3, 1.1.1.70
   2 H2O + NAD + Glucurone → 3 H+ + NADH + D-Glucarate  (cytosol)
   Genes: gnl_DSMZ_unitig_0_quiver_consensus_1029169_1030584 or gnl_DSMZ_unitig_0_quiver_consensus_1041506_1042924 or gnl_DSMZ_unitig_0_quiver_consensus_1611197_1609722 or gnl_DSMZ_unitig_0_quiver_consensus_2972428_2973930 or gnl_DSMZ_unitig_0_quiver_consensus_3159363_3157924

31. UDPglucuronate beta-D-glucuronosyltransferase(acceptor-unspecific), EC 2.4.1.17
   UDPglucuronate + Estradiol ⇌ UDP + Estradiol-17beta 3-glucuronide  (cytosol)
   Genes: gnl_DSMZ_unitig_0_quiver_consensus_2198747_2199814

32. 4-Trimethylammoniobutanal:NAD+ 1-oxidoreductase, EC 1.2.1.47
   H2O + NAD + 4-Trimethylammoniobutanal ⇌ 2 H+ + NADH + gamma-butyrobetaine  (cytosol)
   Genes: gnl_DSMZ_unitig_0_quiver_consensus_1029169_1030584 or gnl_DSMZ_unitig_0_quiver_consensus_1041464_1042942 or gnl_DSMZ_unitig_0_quiver_consensus_1611203_1609761 or gnl_DSMZ_unitig_0_quiver_consensus_2522823_2521333 or gnl_DSMZ_unitig_0_quiver_consensus_2972428_2973930 or gnl_DSMZ_unitig_0_quiver_consensus_3159330_3157921 or gnl_DSMZ_unitig_0_quiver_consensus_3275098_3273671

33. (S)-Methylmalonate semialdehyde:NAD+ oxidoreductase, EC 1.2.1.3, 1.1.1.70
   H2O + NAD + 3-Oxo-2-methylpropanoate ⇌ 2 H+ + NADH + Methylmalonate  (cytosol)
   Genes: gnl_DSMZ_unitig_0_quiver_consensus_1029169_1030584 or gnl_DSMZ_unitig_0_quiver_consensus_1041506_1042924 or gnl_DSMZ_unitig_0_quiver_consensus_1611197_1609722 or gnl_DSMZ_unitig_0_quiver_consensus_2972428_2973930 or gnl_DSMZ_unitig_0_quiver_consensus_3159363_3157924

34. N-Acetylputrescine:oxygen oxidoreductase(deaminating)(flavin-containing), EC 1.4.3.4, 1.4.3.9
   H2O + O2 + N-Acetylputrescine → H2O2 + NH3 + N4-Acetylaminobutanal  (cytosol)
   Genes: gnl_DSMZ_unitig_0_quiver_consensus_1237589_1238872

35. N4-Acetylaminobutanal:NAD+ oxidoreductase, EC 1.2.1.3, 1.1.1.70
   H2O + NAD + N4-Acetylaminobutanal ⇌ 2 H+ + NADH + 4-Acetamidobutanoate  (cytosol)
   Genes: gnl_DSMZ_unitig_0_quiver_consensus_1029169_1030584 or gnl_DSMZ_unitig_0_quiver_consensus_1041506_1042924 or gnl_DSMZ_unitig_0_quiver_consensus_1611197_1609722 or gnl_DSMZ_unitig_0_quiver_consensus_2972428_2973930 or gnl_DSMZ_unitig_0_quiver_consensus_3159363_3157924

36. Imidazole acetaldehyde:NAD+ oxidoreductase, EC 1.2.1.3, 1.1.1.70
   H2O + NAD + Imidazole acetaldehyde ⇌ 2 H+ + NADH + 4-Imidazoleacetate  (cytosol)
   Genes: gnl_DSMZ_unitig_0_quiver_consensus_1029169_1030584 or gnl_DSMZ_unitig_0_quiver_consensus_1041506_1042924 or gnl_DSMZ_unitig_0_quiver_consensus_1611197_1609722 or gnl_DSMZ_unitig_0_quiver_consensus_2972428_2973930 or gnl_DSMZ_unitig_0_quiver_consensus_3159363_3157924

37. 4-(2-Aminoethyl)-1,2-benzenediol:oxygen oxidoreductase(deaminating)(flavin-containing), EC 1.4.3.4, 1.4.3.9
   H2O + O2 + Dopamine → H2O2 + NH3 + Protocatechuatealdehyde  (cytosol)
   Genes: gnl_DSMZ_unitig_0_quiver_consensus_1237589_1238872

38. 3,4-Dihydroxyphenylacetaldehyde:NAD+ oxidoreductase, EC 1.2.1.29
   H2O + NAD + Protocatechuatealdehyde ⇌ 2 H+ + NADH + Homoprotocatechuate  (cytosol)
   Genes: gnl_DSMZ_unitig_0_quiver_consensus_1029169_1030602 or gnl_DSMZ_unitig_0_quiver_consensus_1041506_1042924 or gnl_DSMZ_unitig_0_quiver_consensus_1611197_1609722 or gnl_DSMZ_unitig_0_quiver_consensus_2522847_2521372 or gnl_DSMZ_unitig_0_quiver_consensus_2972428_2973930 or gnl_DSMZ_unitig_0_quiver_consensus_3159363_3157924

39. UDPglucuronate beta-D-glucuronosyltransferase(acceptor-unspecific), EC 2.4.1.17
   UDPglucuronate + Etiocholan-3alpha-ol-17-one ⇌ UDP + Etiocholan-3alpha-ol-17-one 3-glucuronide  (cytosol)
   Genes: gnl_DSMZ_unitig_0_quiver_consensus_2198747_2199814

40. UDPglucuronate beta-D-glucuronosyltransferase(acceptor-unspecific), EC 2.4.1.17
   UDPglucuronate + 2-Methoxyestrone ⇌ UDP + 2-Methoxyestrone 3-glucuronide  (cytosol)
   Genes: gnl_DSMZ_unitig_0_quiver_consensus_2198747_2199814

41. UDPglucuronate beta-D-glucuronosyltransferase(acceptor-unspecific), EC 2.4.1.17
   UDPglucuronate + 2-Methoxyestradiol-17beta ⇌ UDP + 2-Methoxy-estradiol-17beta 3-glucuronide  (cytosol)
   Genes: gnl_DSMZ_unitig_0_quiver_consensus_2198747_2199814

42. N-Methylhistamine:oxygen oxidoreductase (deaminating) (copper-containing), EC 1.4.3.4, 1.4.3.9
   H2O + O2 + 3-Methylhistamine → H2O2 + NH3 + Methylimidazoleacetaldehyde  (cytosol)
   Genes: gnl_DSMZ_unitig_0_quiver_consensus_1237589_1238872

43. UDPglucuronate beta-D-glucuronosyltransferase(acceptor-unspecific), EC 2.4.1.17
   UDPglucuronate + Estriol ⇌ UDP + 16-Glucuronide-estriol  (cytosol)
   Genes: gnl_DSMZ_unitig_0_quiver_consensus_2198747_2199814

44. rxn03282, EC 1.1.1.1
   NAD + 5beta-Cholestane-3alpha,7alpha,26-triol ⇌ H+ + NADH + 3alpha,7alpha-Dihydroxy-5beta-cholestan-26-al  (cytosol)
   Genes: gnl_DSMZ_unitig_0_quiver_consensus_2972140_2971001

45. 3alpha,7alpha-Dihydroxy-5beta-cholestan-26-al:NAD+ oxidoreductase, EC 1.2.1.3, 1.1.1.70
   H2O + NAD + 3alpha,7alpha-Dihydroxy-5beta-cholestan-26-al ⇌ 2 H+ + NADH + 3alpha,7alpha-Dihydroxy-5beta-cholestanate  (cytosol)
   Genes: gnl_DSMZ_unitig_0_quiver_consensus_1029169_1030584 or gnl_DSMZ_unitig_0_quiver_consensus_1041506_1042924 or gnl_DSMZ_unitig_0_quiver_consensus_1611197_1609722 or gnl_DSMZ_unitig_0_quiver_consensus_2972428_2973930 or gnl_DSMZ_unitig_0_quiver_consensus_3159363_3157924

46. 3-Methoxytyramine:oxygen oxidoreductase (deaminating) (copper-containing), EC 1.4.3.4, 1.4.3.9
   H2O + O2 + 3-Methoxytyramine → H2O2 + NH3 + 3-Methoxy-4-hydroxyphenylacetaldehyde  (cytosol)
   Genes: gnl_DSMZ_unitig_0_quiver_consensus_1237589_1238872

47. L-Normetanephrine:oxygen oxidoreductase (deaminating) (copper-containing), EC 1.4.3.4, 1.4.3.9
   H2O + O2 + L-Normetanephrine → H2O2 + NH3 + 3-Methoxy-4-hydroxyphenylglycolaldehyde  (cytosol)
   Genes: gnl_DSMZ_unitig_0_quiver_consensus_1237589_1238872

48. 3-Methoxy-4-hydroxyphenylglycolaldehyde:NAD+ oxidoreductase, EC 1.2.1.5
   H2O + NAD + 3-Methoxy-4-hydroxyphenylglycolaldehyde ⇌ 2 H+ + NADH + Vanillylmandelic acid  (cytosol)
   Genes: gnl_DSMZ_unitig_0_quiver_consensus_1029169_1030602 or gnl_DSMZ_unitig_0_quiver_consensus_1041506_1042924 or gnl_DSMZ_unitig_0_quiver_consensus_1611197_1609722 or gnl_DSMZ_unitig_0_quiver_consensus_2522847_2521372 or gnl_DSMZ_unitig_0_quiver_consensus_2972428_2973930 or gnl_DSMZ_unitig_0_quiver_consensus_3159363_3157924

49. L-Metanephrine:oxygen oxidoreductase (deaminating) (flavin-containing), EC 1.4.3.4, 1.4.3.9
   H2O + O2 + L-Metanephrine → H2O2 + Methanamine + 3-Methoxy-4-hydroxyphenylglycolaldehyde  (cytosol)
   Genes: gnl_DSMZ_unitig_0_quiver_consensus_1237589_1238872

50. 3-Hydroxykynurenamine:oxygen oxidoreductase(deaminating)(flavin-containing), EC 1.4.3.4, 1.4.3.9
   O2 + 3-Hydroxykynurenamine → H2O2 + NH3 + Quinoline-4,8-diol  (cytosol)
   Genes: gnl_DSMZ_unitig_0_quiver_consensus_1237589_1238872

51. 5-Hydroxykynurenamine:oxygen oxidoreductase(deaminating)(flavin-containing), EC 1.4.3.4, 1.4.3.9
   O2 + 5-Hydroxykynurenamine → H2O2 + NH3 + Quinoline-4,6-diol  (cytosol)
   Genes: gnl_DSMZ_unitig_0_quiver_consensus_1237589_1238872

52. Chloroacetaldehyde:NAD+ oxidoreductase, EC 1.2.1.3, 1.1.1.70
   H2O + NAD + 2-Chloroethanal ⇌ 2 H+ + NADH + Chloroacetic acid  (cytosol)
   Genes: gnl_DSMZ_unitig_0_quiver_consensus_1029169_1030584 or gnl_DSMZ_unitig_0_quiver_consensus_1041506_1042924 or gnl_DSMZ_unitig_0_quiver_consensus_1611197_1609722 or gnl_DSMZ_unitig_0_quiver_consensus_2972428_2973930 or gnl_DSMZ_unitig_0_quiver_consensus_3159363_3157924

53. 3-Methylbutanol:NAD(P) oxidoreductase, EC 1.1.1.1
   NAD + Isoamyl alcohol ⇌ H+ + NADH + 3-Methylbutanal  (cytosol)
   Genes: gnl_DSMZ_unitig_0_quiver_consensus_2972140_2971001

54. Aldehyde:NAD+ oxidoreductase, EC 1.2.1.3, 1.1.1.70
   H2O + NAD + Perillaldehyde ⇌ 2 H+ + NADH + Perillic acid  (cytosol)
   Genes: gnl_DSMZ_unitig_0_quiver_consensus_1029169_1030584 or gnl_DSMZ_unitig_0_quiver_consensus_1041506_1042924 or gnl_DSMZ_unitig_0_quiver_consensus_1611197_1609722 or gnl_DSMZ_unitig_0_quiver_consensus_2972428_2973930 or gnl_DSMZ_unitig_0_quiver_consensus_3159363_3157924

55. 1-hydroxymethylnaphthalene:NAD+ oxidoreductase, EC 1.1.1.1
   NAD + 1-Naphthalenemethanol ⇌ H+ + NADH + 1-Naphthaldehyde  (cytosol)
   Genes: gnl_DSMZ_unitig_0_quiver_consensus_2972140_2971001

56. (2-naphthyl)methanol:NAD+ oxidoreductase, EC 1.1.1.1
   NAD + (2-Naphthyl)methanol ⇌ H+ + NADH + 2-Naphthaldehyde  (cytosol)
   Genes: gnl_DSMZ_unitig_0_quiver_consensus_2972140_2971001

57. Trichloroethanol:NAD+ oxidoreductase, EC 1.1.1.1
   H+ + NADH + Chloral hydrate → H2O + NAD + Trichloroethanol  (cytosol)
   Genes: gnl_DSMZ_unitig_0_quiver_consensus_2972140_2971001

58. UDP-glucuronate beta-D-glucuronosyltransferase, EC 2.4.1.17
   UDPglucuronate + Trichloroethanol ⇌ UDP + Urochloralic acid  (cytosol)
   Genes: gnl_DSMZ_unitig_0_quiver_consensus_2198747_2199814

59. 3'-Phosphoadenylylsulfate:phenol sulfotransferase, EC 2.8.2.1
   3-phosphoadenylylsulfate + Phenol → H+ + Adenosine 3-5-bisphosphate + Arylsulfate  (cytosol)

60. 1-octanal dehydrogenase (NAD+), EC 1.2.1.3, 1.1.1.70
   H2O + NAD + octanal ⇌ 2 H+ + NADH + octanoate  (cytosol)
   Genes: gnl_DSMZ_unitig_0_quiver_consensus_1029169_1030584 or gnl_DSMZ_unitig_0_quiver_consensus_1041506_1042924 or gnl_DSMZ_unitig_0_quiver_consensus_1611197_1609722 or gnl_DSMZ_unitig_0_quiver_consensus_2972428_2973930 or gnl_DSMZ_unitig_0_quiver_consensus_3159363_3157924

61. fatty aldehyde dehydrogenase, EC 1.2.1.3, 1.1.1.70
   H2O + NAD + 1-Octanal ⇌ 2 H+ + NADH + octanoate  (cytosol)
   Genes: gnl_DSMZ_unitig_0_quiver_consensus_1029169_1030584 or gnl_DSMZ_unitig_0_quiver_consensus_1041506_1042924 or gnl_DSMZ_unitig_0_quiver_consensus_1611197_1609722 or gnl_DSMZ_unitig_0_quiver_consensus_2972428_2973930 or gnl_DSMZ_unitig_0_quiver_consensus_3159363_3157924

62. rxn11787, EC 2.4.1.17
   UDPglucuronate + SN-38 ⇌ UDP + SN-38G  (cytosol)
   Genes: gnl_DSMZ_unitig_0_quiver_consensus_2198747_2199814

63. rxn11789, EC 2.4.1.17
   UDPglucuronate + Codeine ⇌ UDP + Codeine-6-glucuronide  (cytosol)
   Genes: gnl_DSMZ_unitig_0_quiver_consensus_2198747_2199814

64. rxn11790, EC 2.4.1.17
   UDPglucuronate + Morphine ⇌ UDP + Morphine-3-glucuronide  (cytosol)
   Genes: gnl_DSMZ_unitig_0_quiver_consensus_2198747_2199814

65. rxn11791, EC 2.4.1.17
   UDPglucuronate + Morphine ⇌ UDP + Morphine-6-glucuronide  (cytosol)
   Genes: gnl_DSMZ_unitig_0_quiver_consensus_2198747_2199814

66. alcophosphamide:NAD+ oxidoreductase, EC 1.1.1.1
   H+ + NADH + Aldophosphamide ⇌ NAD + Alcophosphamide  (cytosol)
   Genes: gnl_DSMZ_unitig_0_quiver_consensus_2972140_2971001

67. 2-phenyl-1,3-propanediol monocarbamate:NAD+ oxidoreductase, EC 1.1.1.1
   NAD + 2-Phenyl-1,3-propanediol monocarbamate ⇌ H+ + NADH + 3-Carbamoyl-2-phenylpropionaldehyde  (cytosol)
   Genes: gnl_DSMZ_unitig_0_quiver_consensus_2972140_2971001

68. 4-hydroxy-5-phenyltetrahydro-1,3-oxazin-2-one:NAD+ oxidoreductase, EC 1.1.1.1
   NAD + 4-Hydroxy-5-phenyltetrahydro-1,3-oxazin-2-one ⇌ H+ + NADH + 5-Phenyl-1,3-oxazinane-2,4-dione  (cytosol)
   Genes: gnl_DSMZ_unitig_0_quiver_consensus_2972140_2971001

69. didemethylcitalopram:oxygen oxidoreductase(deaminating)(flavin-containing), EC 1.4.3.4, 1.4.3.9
   H2O + O2 + Didemethylcitalopram → H2O2 + NH3 + Citalopram aldehyde  (cytosol)
   Genes: gnl_DSMZ_unitig_0_quiver_consensus_1237589_1238872

70. Citalopram:oxygen oxidoreductase(deaminating)(flavin-containing), EC 1.4.3.4, 1.4.3.9
   H2O + O2 + Citalopram → H2O2 + Citalopram aldehyde + (CH3)2NH  (cytosol)
   Genes: gnl_DSMZ_unitig_0_quiver_consensus_1237589_1238872

71. Demethylcitalopram:oxygen oxidoreductase(deaminating)(flavin-containing), EC 1.4.3.4, 1.4.3.9
   H2O + O2 + Demethylcitalopram → H2O2 + Methanamine + Citalopram aldehyde  (cytosol)
   Genes: gnl_DSMZ_unitig_0_quiver_consensus_1237589_1238872

72. UDPglucuronate beta-D-glucuronosyltransferase (acceptor-unspecific), EC 2.4.1.17
   UDPglucuronate + ROH ⇌ UDP + Glucuronide  (cytosol)
   Genes: gnl_DSMZ_unitig_0_quiver_consensus_2198747_2199814

73. trans-3-Chloro-2-propene-1-ol:NAD+ oxidoreductase, EC 1.1.1.1
   NAD + trans-3-Chloro-2-propene-1-ol ⇌ H+ + NADH + 3-Chloroallyl aldehyde  (cytosol)
   Genes: gnl_DSMZ_unitig_0_quiver_consensus_2972140_2971001

74. cis-3-Chloro-2-propene-1-ol:NAD+ oxidoreductase, EC 1.1.1.1
   NAD + cis-3-Chloro-2-propene-1-ol ⇌ H+ + NADH + cis-3-Chloroallyl aldehyde  (cytosol)
   Genes: gnl_DSMZ_unitig_0_quiver_consensus_2972140_2971001

75. UDP-glucuronate glucuronohydrolase, EC 2.4.1.17
   H2O + UDPglucuronate → UDP + Glucuronate  (cytosol)
   Genes: gnl_DSMZ_unitig_0_quiver_consensus_2198747_2199814

76. UDP-glucuronate glucuronohydrolase, EC 2.4.1.17
   H2O + UDPglucuronate → UDP + beta-D-Glucuronic acid  (cytosol)
   Genes: gnl_DSMZ_unitig_0_quiver_consensus_2198747_2199814

77. R09426, EC 2.4.1.17
   UDPglucuronate + 4-(Methylnitrosamino)-1-(3-pyridyl)-1-butanol ⇌ UDP + 4-(Methylnitrosamino)-1-(3-pyridyl)-1-butanol glucuronide  (cytosol)
   Genes: gnl_DSMZ_unitig_0_quiver_consensus_2198747_2199814

78. R09427, EC 2.4.1.17
   H+ + UDPglucuronate + 4-(Methylnitrosamino)-1-(3-pyridyl)-1-butanol ⇌ UDP + NNAL-N-glucuronide  (cytosol)
   Genes: gnl_DSMZ_unitig_0_quiver_consensus_2198747_2199814

79. 3-Butyn-1-al:NAD+ oxidoreductase, EC 1.2.1.3, 1.1.1.70
   H2O + NAD + 3-Butyn-1-al ⇌ 2 H+ + NADH + 3-Butynoate  (cytosol)
   Genes: gnl_DSMZ_unitig_0_quiver_consensus_1029169_1030584 or gnl_DSMZ_unitig_0_quiver_consensus_1041506_1042924 or gnl_DSMZ_unitig_0_quiver_consensus_1611197_1609722 or gnl_DSMZ_unitig_0_quiver_consensus_2972428_2973930 or gnl_DSMZ_unitig_0_quiver_consensus_3159363_3157924

Genes: gnl_DSMZ_unitig_0_quiver_consensus_1029169_1030584, gnl_DSMZ_unitig_0_quiver_consensus_1041506_1042924, gnl_DSMZ_unitig_0_quiver_consensus_1611197_1609722, gnl_DSMZ_unitig_0_quiver_consensus_2522823_2521333, gnl_DSMZ_unitig_0_quiver_consensus_2972428_2973930, gnl_DSMZ_unitig_0_quiver_consensus_3159363_3157924, gnl_DSMZ_unitig_0_quiver_consensus_3275098_3273671, gnl_DSMZ_unitig_0_quiver_consensus_1029169_1030602, gnl_DSMZ_unitig_0_quiver_consensus_2522847_2521372, gnl_DSMZ_unitig_0_quiver_consensus_2972140_2971001, gnl_DSMZ_unitig_0_quiver_consensus_1029175_1030575, gnl_DSMZ_unitig_0_quiver_consensus_3103275_3102448, gnl_DSMZ_unitig_0_quiver_consensus_3231170_3232030, gnl_DSMZ_unitig_0_quiver_consensus_1237589_1238872, gnl_DSMZ_unitig_0_quiver_consensus_2198747_2199814, gnl_DSMZ_unitig_0_quiver_consensus_2963913_2965154, gnl_DSMZ_unitig_0_quiver_consensus_1041464_1042942, gnl_DSMZ_unitig_0_quiver_consensus_1611203_1609761, gnl_DSMZ_unitig_0_quiver_consensus_3159330_3157921

Subsystem: serotonin degradation